One subsystem of AGORA2 Enterococcus faecalis UAA1014, a genome-scale metabolic model of Enterococcus faecalis UAA1014, version 2.01: 4 reactions and 2 genes.

reaction | equation | compartment | EC | gene rule | PMID
L-Glutamate 5-Semialdehyde Dehydratase (Spontaneous) | L-Glutamate 5-semialdehyde → 1-Pyrroline-5-carboxylate + H2O + H+ | cytosol | - | - | -
ornithine carbamoyltransferase | Carbamoyl phosphate + Ornithine ⇌ L-citrulline + H+ + phosphate | cytosol | 2.1.3.3 | 1158546.3.2198_21.peg or 1158546.3.246_21.peg | -
Ornithine Decarboxylase | H+ + Ornithine → CO2 + Putrescine | cytosol | 4.1.1.17 | - | -
Spermidine Synthase | S-Adenosylmethioninamine + Putrescine → 5-Methylthioadenosine + H+ + Spermidine | cytosol | 2.5.1.16 | - | -

Genes: 1158546.3.2198_21.peg, 1158546.3.246_21.peg

Subsystem: Urea cycle